One subsystem of Mus musculus (SchroederLabWSU/ecMMU1868-TPS), a genome-scale metabolic model of Mus musculus: 484 reactions (part 2 of 2).

241. Metabolism (Formation/Degradation) of GlyLysCys (reversible)
   L-Cysteine + Glycine + L-Lysine → Glycyl-Lysyl-Cysteine + 2 H2O  (cytoplasm)

242. Metabolism (Formation/Degradation) of GlyLysCys
   Glycyl-Lysyl-Cysteine + 2 H2O → L-Cysteine + Glycine + L-Lysine  (cytoplasm)

243. Metabolism (Formation/Degradation) of HisCysCys (reversible)
   2 L-Cysteine + L-Histidine → 2 H2O + Histidyl-Cystyl-Cysteine  (cytoplasm)

244. Metabolism (Formation/Degradation) of HisCysCys
   2 H2O + Histidyl-Cystyl-Cysteine → 2 L-Cysteine + L-Histidine  (cytoplasm)

245. Metabolism (Formation/Degradation) of LysCysHis (reversible)
   L-Cysteine + L-Histidine + L-Lysine → 2 H2O + Lysyl-Cysteinyl-Histidine  (cytoplasm)

246. Metabolism (Formation/Degradation) of LysCysHis
   2 H2O + Lysyl-Cysteinyl-Histidine → L-Cysteine + L-Histidine + L-Lysine  (cytoplasm)

247. Metabolism (Formation/Degradation) of ProCys (reversible)
   L-Cysteine + L-Proline → H2O + Prolyl-Cysteine  (cytoplasm)

248. Metabolism (Formation/Degradation) of ProCys
   H2O + Prolyl-Cysteine → L-Cysteine + L-Proline  (cytoplasm)

249. Metabolism (Formation/Degradation) of TyrCysGly (reversible)
   L-Cysteine + Glycine + L-Tyrosine → 2 H2O + Tyrosyl-Cysteinyl-Glycine  (cytoplasm)

250. Metabolism (Formation/Degradation) of TyrCysGly
   2 H2O + Tyrosyl-Cysteinyl-Glycine → L-Cysteine + Glycine + L-Tyrosine  (cytoplasm)

251. Metabolism (Formation/Degradation) of TyrCysThr (reversible)
   L-Cysteine + L-Threonine + L-Tyrosine → 2 H2O + Tyrosyl-Cysteinyl-Threonine  (cytoplasm)

252. Metabolism (Formation/Degradation) of TyrCysThr
   2 H2O + Tyrosyl-Cysteinyl-Threonine → L-Cysteine + L-Threonine + L-Tyrosine  (cytoplasm)

253. Metabolism (Formation/Degradation) of GluThrLys (reversible)
   L-Glutamate + L-Lysine + L-Threonine → Glutamyl-Threonyl-Lysine + 2 H2O  (cytoplasm)

254. Metabolism (Formation/Degradation) of GluThrLys
   Glutamyl-Threonyl-Lysine + 2 H2O → L-Glutamate + L-Lysine + L-Threonine  (cytoplasm)

255. Metabolism (Formation/Degradation) of GlnProGlu (reversible)
   L-Glutamine + L-Glutamate + L-Proline → Glutaminyl-Prolyl-Glutamate + 2 H2O  (cytoplasm)

256. Metabolism (Formation/Degradation) of GlnProGlu
   Glutaminyl-Prolyl-Glutamate + 2 H2O → L-Glutamine + L-Glutamate + L-Proline  (cytoplasm)

257. Metabolism (Formation/Degradation) of GlnHisHis (reversible)
   L-Glutamine + 2 L-Histidine → Glutaminyl-Histidyl-Histidine + 2 H2O  (cytoplasm)

258. Metabolism (Formation/Degradation) of GlnHisHis
   Glutaminyl-Histidyl-Histidine + 2 H2O → L-Glutamine + 2 L-Histidine  (cytoplasm)

259. Metabolism (Formation/Degradation) of GlnHisLys (reversible)
   L-Glutamine + L-Histidine + L-Lysine → Glutaminyl-Histidyl-Lysine + 2 H2O  (cytoplasm)

260. Metabolism (Formation/Degradation) of GlnHisLys
   Glutaminyl-Histidyl-Lysine + 2 H2O → L-Glutamine + L-Histidine + L-Lysine  (cytoplasm)

261. Metabolism (Formation/Degradation) of GlnLysLys (reversible)
   L-Glutamine + 2 L-Lysine → Glutaminyl-Lysyl-Lysine + 2 H2O  (cytoplasm)

262. Metabolism (Formation/Degradation) of GlnLysLys
   Glutaminyl-Lysyl-Lysine + 2 H2O → L-Glutamine + 2 L-Lysine  (cytoplasm)

263. Metabolism (Formation/Degradation) of GlnLysTrp (reversible)
   L-Glutamine + L-Lysine + L-Tryptophan → Glutaminyl-Lysyl-Tryptophan + 2 H2O  (cytoplasm)

264. Metabolism (Formation/Degradation) of GlnLysTrp
   Glutaminyl-Lysyl-Tryptophan + 2 H2O → L-Glutamine + L-Lysine + L-Tryptophan  (cytoplasm)

265. Metabolism (Formation/Degradation) of GlnTrpGlu (reversible)
   L-Glutamine + L-Glutamate + L-Tryptophan → Glutaminyl-Tryptophanyl-Glutamate + 2 H2O  (cytoplasm)

266. Metabolism (Formation/Degradation) of GlnTrpGlu
   Glutaminyl-Tryptophanyl-Glutamate + 2 H2O → L-Glutamine + L-Glutamate + L-Tryptophan  (cytoplasm)

267. Metabolism (Formation/Degradation) of GlntyrLeu (reversible)
   L-Glutamine + L-Leucine + L-Tyrosine → Glutaminyl-Tyrosyl-Leucine + 2 H2O  (cytoplasm)

268. Metabolism (Formation/Degradation) of GlntyrLeu
   Glutaminyl-Tyrosyl-Leucine + 2 H2O → L-Glutamine + L-Leucine + L-Tyrosine  (cytoplasm)

269. Metabolism (Formation/Degradation) of HisGluGln (reversible)
   L-Glutamine + L-Glutamate + L-Histidine → 2 H2O + Histidyl-Glutamyl-Glutamine  (cytoplasm)

270. Metabolism (Formation/Degradation) of HisGluGln
   2 H2O + Histidyl-Glutamyl-Glutamine → L-Glutamine + L-Glutamate + L-Histidine  (cytoplasm)

271. Metabolism (Formation/Degradation) of HisMetGln (reversible)
   L-Glutamine + L-Histidine + L-Methionine → 2 H2O + Histidyl-Methionyl-Glutamine  (cytoplasm)

272. Metabolism (Formation/Degradation) of HisMetGln
   2 H2O + Histidyl-Methionyl-Glutamine → L-Glutamine + L-Histidine + L-Methionine  (cytoplasm)

273. Metabolism (Formation/Degradation) of IleGlnGlu (reversible)
   L-Glutamine + L-Glutamate + L-Isoleucine → 2 H2O + Isolecyl-Glutaminyl-Glutamate  (cytoplasm)

274. Metabolism (Formation/Degradation) of IleGlnGlu
   2 H2O + Isolecyl-Glutaminyl-Glutamate → L-Glutamine + L-Glutamate + L-Isoleucine  (cytoplasm)

275. Metabolism (Formation/Degradation) of LysGlnPhe (reversible)
   L-Glutamine + L-Lysine + L-Phenylalanine → 2 H2O + Lysyl-Glutaminyl-Phenylalanine  (cytoplasm)

276. Metabolism (Formation/Degradation) of LysGlnPhe
   2 H2O + Lysyl-Glutaminyl-Phenylalanine → L-Glutamine + L-Lysine + L-Phenylalanine  (cytoplasm)

277. Metabolism (Formation/Degradation) of MetGlntyr (reversible)
   L-Glutamine + L-Methionine + L-Tyrosine → 2 H2O + Methionyl-Glutaminyl-Tyrosine  (cytoplasm)

278. Metabolism (Formation/Degradation) of MetGlntyr
   2 H2O + Methionyl-Glutaminyl-Tyrosine → L-Glutamine + L-Methionine + L-Tyrosine  (cytoplasm)

279. Metabolism (Formation/Degradation) of PheGlnPhe (reversible)
   L-Glutamine + 2 L-Phenylalanine → 2 H2O + Phenylalanyl-Glutaminyl-Phenylalanine  (cytoplasm)

280. Metabolism (Formation/Degradation) of PheGlnPhe
   2 H2O + Phenylalanyl-Glutaminyl-Phenylalanine → L-Glutamine + 2 L-Phenylalanine  (cytoplasm)

281. Metabolism (Formation/Degradation) of PhetyrGln (reversible)
   L-Glutamine + L-Phenylalanine + L-Tyrosine → 2 H2O + Phenylalanyl-Tyrosinyl-Glutamine  (cytoplasm)

282. Metabolism (Formation/Degradation) of PhetyrGln
   2 H2O + Phenylalanyl-Tyrosinyl-Glutamine → L-Glutamine + L-Phenylalanine + L-Tyrosine  (cytoplasm)

283. Metabolism (Formation/Degradation) of ProGlnPro (reversible)
   L-Glutamine + 2 L-Proline → 2 H2O + Prolyl-Glutaminyl-Proline  (cytoplasm)

284. Metabolism (Formation/Degradation) of ProGlnPro
   2 H2O + Prolyl-Glutaminyl-Proline → L-Glutamine + 2 L-Proline  (cytoplasm)

285. Metabolism (Formation/Degradation) of ProValGln (reversible)
   L-Glutamine + L-Proline + L-Valine → 2 H2O + Prolyl-Valyl-Glutamine  (cytoplasm)

286. Metabolism (Formation/Degradation) of ProValGln
   2 H2O + Prolyl-Valyl-Glutamine → L-Glutamine + L-Proline + L-Valine  (cytoplasm)

287. Metabolism (Formation/Degradation) of ThrGlnGlu (reversible)
   L-Glutamine + L-Glutamate + L-Threonine → 2 H2O + Threonyl-Glutaminyl-Glutamate  (cytoplasm)

288. Metabolism (Formation/Degradation) of ThrGlnGlu
   2 H2O + Threonyl-Glutaminyl-Glutamate → L-Glutamine + L-Glutamate + L-Threonine  (cytoplasm)

289. Metabolism (Formation/Degradation) of ThrGlntyr (reversible)
   L-Glutamine + L-Threonine + L-Tyrosine → 2 H2O + Threonyl-Glutaminyl-Tyrosine  (cytoplasm)

290. Metabolism (Formation/Degradation) of ThrGlntyr
   2 H2O + Threonyl-Glutaminyl-Tyrosine → L-Glutamine + L-Threonine + L-Tyrosine  (cytoplasm)

291. Metabolism (Formation/Degradation) of TrpGlnGln (reversible)
   2 L-Glutamine + L-Tryptophan → 2 H2O + Tryptophanyl-Glutaminyl-Glutamine  (cytoplasm)

292. Metabolism (Formation/Degradation) of TrpGlnGln
   2 H2O + Tryptophanyl-Glutaminyl-Glutamine → 2 L-Glutamine + L-Tryptophan  (cytoplasm)

293. Metabolism (Formation/Degradation) of TrptyrGln (reversible)
   L-Glutamine + L-Tryptophan + L-Tyrosine → 2 H2O + Tryptophanyl-Tyrosyl-Glutamine  (cytoplasm)

294. Metabolism (Formation/Degradation) of TrptyrGln
   2 H2O + Tryptophanyl-Tyrosyl-Glutamine → L-Glutamine + L-Tryptophan + L-Tyrosine  (cytoplasm)

295. Metabolism (Formation/Degradation) of HisTrpHis (reversible)
   2 L-Histidine + L-Tryptophan → 2 H2O + Histidyl-Tryptophanyl-Histidine  (cytoplasm)

296. Metabolism (Formation/Degradation) of HisTrpHis
   2 H2O + Histidyl-Tryptophanyl-Histidine → 2 L-Histidine + L-Tryptophan  (cytoplasm)

297. Metabolism (Formation/Degradation) of GluMetHis (reversible)
   L-Glutamate + L-Histidine + L-Methionine → Glutamyl-Methioninyl-Histidine + 2 H2O  (cytoplasm)

298. Metabolism (Formation/Degradation) of GluMetHis
   Glutamyl-Methioninyl-Histidine + 2 H2O → L-Glutamate + L-Histidine + L-Methionine  (cytoplasm)

299. Metabolism (Formation/Degradation) of GluGlu (reversible)
   2 L-Glutamate → Glutamyl-Glutamate + H2O  (cytoplasm)

300. Metabolism (Formation/Degradation) of GluGlu
   Glutamyl-Glutamate + H2O → 2 L-Glutamate  (cytoplasm)

301. Metabolism (Formation/Degradation) of GluIleLys (reversible)
   L-Glutamate + L-Isoleucine + L-Lysine → Glutamyl-Isoleucyl-Lysine + 2 H2O  (cytoplasm)

302. Metabolism (Formation/Degradation) of GluIleLys
   Glutamyl-Isoleucyl-Lysine + 2 H2O → L-Glutamate + L-Isoleucine + L-Lysine  (cytoplasm)

303. Metabolism (Formation/Degradation) of GluLeu (reversible)
   L-Glutamate + L-Leucine → Glutamyl-Leucine + H2O  (cytoplasm)

304. Metabolism (Formation/Degradation) of GluLeu
   Glutamyl-Leucine + H2O → L-Glutamate + L-Leucine  (cytoplasm)

305. Metabolism (Formation/Degradation) of GluMet (reversible)
   L-Glutamate + L-Methionine → Glutamyl-Methionine + H2O  (cytoplasm)

306. Metabolism (Formation/Degradation) of GluMet
   Glutamyl-Methionine + H2O → L-Glutamate + L-Methionine  (cytoplasm)

307. Metabolism (Formation/Degradation) of GluThr (reversible)
   L-Glutamate + L-Threonine → Glutamyl-Threonine + H2O  (cytoplasm)

308. Metabolism (Formation/Degradation) of GluThr
   Glutamyl-Threonine + H2O → L-Glutamate + L-Threonine  (cytoplasm)

309. Metabolism (Formation/Degradation) of HisGlu (reversible)
   L-Glutamate + L-Histidine → H2O + Histidyl-Glutamate  (cytoplasm)

310. Metabolism (Formation/Degradation) of HisGlu
   H2O + Histidyl-Glutamate → L-Glutamate + L-Histidine  (cytoplasm)

311. Metabolism (Formation/Degradation) of HisLysGlu (reversible)
   L-Glutamate + L-Histidine + L-Lysine → 2 H2O + Histidyl-Lysyl-Glutamate  (cytoplasm)

312. Metabolism (Formation/Degradation) of HisLysGlu
   2 H2O + Histidyl-Lysyl-Glutamate → L-Glutamate + L-Histidine + L-Lysine  (cytoplasm)

313. Metabolism (Formation/Degradation) of LysGluGlu (reversible)
   2 L-Glutamate + L-Lysine → 2 H2O + Lysyl-Glutamyl-Glutamate  (cytoplasm)

314. Metabolism (Formation/Degradation) of LysGluGlu
   2 H2O + Lysyl-Glutamyl-Glutamate → 2 L-Glutamate + L-Lysine  (cytoplasm)

315. Metabolism (Formation/Degradation) of ProGluLys (reversible)
   L-Glutamate + L-Lysine + L-Proline → 2 H2O + Prolyl-Glutamatsyl-Lysine  (cytoplasm)

316. Metabolism (Formation/Degradation) of ProGluLys
   2 H2O + Prolyl-Glutamatsyl-Lysine → L-Glutamate + L-Lysine + L-Proline  (cytoplasm)

317. Metabolism (Formation/Degradation) of SerGlyGlu (reversible)
   L-Glutamate + Glycine + L-Serine → 2 H2O + Seryl-Glycyl-Glutamate  (cytoplasm)

318. Metabolism (Formation/Degradation) of SerGlyGlu
   2 H2O + Seryl-Glycyl-Glutamate → L-Glutamate + Glycine + L-Serine  (cytoplasm)

319. Metabolism (Formation/Degradation) of TrpGluGly (reversible)
   L-Glutamate + Glycine + L-Tryptophan → 2 H2O + Tryptophanyl-Glutamyl-Glycine  (cytoplasm)

320. Metabolism (Formation/Degradation) of TrpGluGly
   2 H2O + Tryptophanyl-Glutamyl-Glycine → L-Glutamate + Glycine + L-Tryptophan  (cytoplasm)

321. Metabolism (Formation/Degradation) of TrpGluLeu (reversible)
   L-Glutamate + L-Leucine + L-Tryptophan → 2 H2O + Tryptophanyl-Glutamyl-Leucine  (cytoplasm)

322. Metabolism (Formation/Degradation) of TrpGluLeu
   2 H2O + Tryptophanyl-Glutamyl-Leucine → L-Glutamate + L-Leucine + L-Tryptophan  (cytoplasm)

323. Metabolism (Formation/Degradation) of TrpGluPro (reversible)
   L-Glutamate + L-Proline + L-Tryptophan → 2 H2O + Tryptophanyl-Glutamyl-Proline  (cytoplasm)

324. Metabolism (Formation/Degradation) of TrpGluPro
   2 H2O + Tryptophanyl-Glutamyl-Proline → L-Glutamate + L-Proline + L-Tryptophan  (cytoplasm)

325. Metabolism (Formation/Degradation) of TrpGlutyr (reversible)
   L-Glutamate + L-Tryptophan + L-Tyrosine → 2 H2O + Tryptophanyl-Glutamyl-Tyrosine  (cytoplasm)

326. Metabolism (Formation/Degradation) of TrpGlutyr
   2 H2O + Tryptophanyl-Glutamyl-Tyrosine → L-Glutamate + L-Tryptophan + L-Tyrosine  (cytoplasm)

327. Metabolism (Formation/Degradation) of TrpThrGlu (reversible)
   L-Glutamate + L-Threonine + L-Tryptophan → 2 H2O + Tryptophanyl-Threonyl-Glutamate  (cytoplasm)

328. Metabolism (Formation/Degradation) of TrpThrGlu
   2 H2O + Tryptophanyl-Threonyl-Glutamate → L-Glutamate + L-Threonine + L-Tryptophan  (cytoplasm)

329. Metabolism (Formation/Degradation) of TyrGlu (reversible)
   L-Glutamate + L-Tyrosine → H2O + Tyrosyl-Glutamate  (cytoplasm)

330. Metabolism (Formation/Degradation) of TyrGlu
   H2O + Tyrosyl-Glutamate → L-Glutamate + L-Tyrosine  (cytoplasm)

331. Metabolism (Formation/Degradation) of GlytyrLys (reversible)
   Glycine + L-Lysine + L-Tyrosine → Glycyl-Tyrosyl-Lysine + 2 H2O  (cytoplasm)

332. Metabolism (Formation/Degradation) of GlytyrLys
   Glycyl-Tyrosyl-Lysine + 2 H2O → Glycine + L-Lysine + L-Tyrosine  (cytoplasm)

333. Metabolism (Formation/Degradation) of GlyHisLys (reversible)
   Glycine + L-Histidine + L-Lysine → Glycyl-Histidyl-Lysine + 2 H2O  (cytoplasm)

334. Metabolism (Formation/Degradation) of GlyHisLys
   Glycyl-Histidyl-Lysine + 2 H2O → Glycine + L-Histidine + L-Lysine  (cytoplasm)

335. Metabolism (Formation/Degradation) of GlyLysPhe (reversible)
   Glycine + L-Lysine + L-Phenylalanine → Glycyl-Lysyl-Phenylalanine + 2 H2O  (cytoplasm)

336. Metabolism (Formation/Degradation) of GlyLysPhe
   Glycyl-Lysyl-Phenylalanine + 2 H2O → Glycine + L-Lysine + L-Phenylalanine  (cytoplasm)

337. Metabolism (Formation/Degradation) of GlyValHis (reversible)
   Glycine + L-Histidine + L-Valine → Glycyl-Valyl-Histidine + 2 H2O  (cytoplasm)

338. Metabolism (Formation/Degradation) of GlyValHis
   Glycyl-Valyl-Histidine + 2 H2O → Glycine + L-Histidine + L-Valine  (cytoplasm)

339. Metabolism (Formation/Degradation) of HisGlyLys (reversible)
   Glycine + L-Histidine + L-Lysine → 2 H2O + Histidyl-Lysyl-Lysine  (cytoplasm)

340. Metabolism (Formation/Degradation) of HisGlyLys
   2 H2O + Histidyl-Lysyl-Lysine → Glycine + L-Histidine + L-Lysine  (cytoplasm)

341. Metabolism (Formation/Degradation) of TrpGlyVal (reversible)
   Glycine + L-Tryptophan + L-Valine → 2 H2O + Tryptophanyl-Glycyl-Valine  (cytoplasm)

342. Metabolism (Formation/Degradation) of TrpGlyVal
   2 H2O + Tryptophanyl-Glycyl-Valine → Glycine + L-Tryptophan + L-Valine  (cytoplasm)

343. Metabolism (Formation/Degradation) of IleTrptyr (reversible)
   L-Isoleucine + L-Tryptophan + L-Tyrosine → 2 H2O + Isolecyl-Tryptophanyl-Tyrosine  (cytoplasm)

344. Metabolism (Formation/Degradation) of IleTrptyr
   2 H2O + Isolecyl-Tryptophanyl-Tyrosine → L-Isoleucine + L-Tryptophan + L-Tyrosine  (cytoplasm)

345. Metabolism (Formation/Degradation) of HisLysIle (reversible)
   L-Histidine + L-Isoleucine + L-Lysine → 2 H2O + Histidyl-Lysyl-Isoleucine  (cytoplasm)

346. Metabolism (Formation/Degradation) of HisLysIle
   2 H2O + Histidyl-Lysyl-Isoleucine → L-Histidine + L-Isoleucine + L-Lysine  (cytoplasm)

347. Metabolism (Formation/Degradation) of HisHisLys (reversible)
   2 L-Histidine + L-Lysine → 2 H2O + Histidyl-Histidyl-Lysine  (cytoplasm)

348. Metabolism (Formation/Degradation) of HisHisLys
   2 H2O + Histidyl-Histidyl-Lysine → 2 L-Histidine + L-Lysine  (cytoplasm)

349. Metabolism (Formation/Degradation) of HisLysThr (reversible)
   L-Histidine + L-Lysine + L-Threonine → 2 H2O + Histidyl-Lysyl-Threonine  (cytoplasm)

350. Metabolism (Formation/Degradation) of HisLysThr
   2 H2O + Histidyl-Lysyl-Threonine → L-Histidine + L-Lysine + L-Threonine  (cytoplasm)

351. Metabolism (Formation/Degradation) of HisLysVal (reversible)
   L-Histidine + L-Lysine + L-Valine → 2 H2O + Histidyl-Lysyl-Valine  (cytoplasm)

352. Metabolism (Formation/Degradation) of HisLysVal
   2 H2O + Histidyl-Lysyl-Valine → L-Histidine + L-Lysine + L-Valine  (cytoplasm)

353. Metabolism (Formation/Degradation) of HisMet (reversible)
   L-Histidine + L-Methionine → H2O + Histidyl-Methionine  (cytoplasm)

354. Metabolism (Formation/Degradation) of HisMet
   H2O + Histidyl-Methionine → L-Histidine + L-Methionine  (cytoplasm)

355. Metabolism (Formation/Degradation) of HisProLys (reversible)
   L-Histidine + L-Lysine + L-Proline → 2 H2O + Histidyl-Prolyl-Lysine  (cytoplasm)

356. Metabolism (Formation/Degradation) of HisProLys
   2 H2O + Histidyl-Prolyl-Lysine → L-Histidine + L-Lysine + L-Proline  (cytoplasm)

357. Metabolism (Formation/Degradation) of MetHisLys (reversible)
   L-Histidine + L-Lysine + L-Methionine → 2 H2O + Methionyl-Histidyl-Lysine  (cytoplasm)

358. Metabolism (Formation/Degradation) of MetHisLys
   2 H2O + Methionyl-Histidyl-Lysine → L-Histidine + L-Lysine + L-Methionine  (cytoplasm)

359. Metabolism (Formation/Degradation) of PheLeuHis (reversible)
   L-Histidine + L-Leucine + L-Phenylalanine → 2 H2O + Phenylalanyl-Leucyl-Histidine  (cytoplasm)

360. Metabolism (Formation/Degradation) of PheLeuHis
   2 H2O + Phenylalanyl-Leucyl-Histidine → L-Histidine + L-Leucine + L-Phenylalanine  (cytoplasm)

361. Metabolism (Formation/Degradation) of ProHistyr (reversible)
   H+ + L-Histidine + L-Proline + L-Tyrosine → 2 H2O + Prolyl-Histidyl-Tyrosine  (cytoplasm)

362. Metabolism (Formation/Degradation) of ProHistyr
   2 H2O + Prolyl-Histidyl-Tyrosine → H+ + L-Histidine + L-Proline + L-Tyrosine  (cytoplasm)

363. Metabolism (Formation/Degradation) of ProHis (reversible)
   L-Histidine + L-Proline → H2O + Prolyl-Histidine  (cytoplasm)

364. Metabolism (Formation/Degradation) of ProHis
   H2O + Prolyl-Histidine → L-Histidine + L-Proline  (cytoplasm)

365. Metabolism (Formation/Degradation) of SerLysHis (reversible)
   L-Histidine + L-Lysine + L-Serine → 2 H2O + Seryl-Lysyl-Histidine  (cytoplasm)

366. Metabolism (Formation/Degradation) of SerLysHis
   2 H2O + Seryl-Lysyl-Histidine → L-Histidine + L-Lysine + L-Serine  (cytoplasm)

367. Metabolism (Formation/Degradation) of SerTrpHis (reversible)
   L-Histidine + L-Serine + L-Tryptophan → 2 H2O + Seryl-Tryptophanyl-Histidine  (cytoplasm)

368. Metabolism (Formation/Degradation) of SerTrpHis
   2 H2O + Seryl-Tryptophanyl-Histidine → L-Histidine + L-Serine + L-Tryptophan  (cytoplasm)

369. Metabolism (Formation/Degradation) of ThrHisHis (reversible)
   2 L-Histidine + L-Threonine → 2 H2O + Threonyl-Histidinyl-Histidine  (cytoplasm)

370. Metabolism (Formation/Degradation) of ThrHisHis
   2 H2O + Threonyl-Histidinyl-Histidine → 2 L-Histidine + L-Threonine  (cytoplasm)

371. Metabolism (Formation/Degradation) of TrpHisMet (reversible)
   L-Histidine + L-Methionine + L-Tryptophan → 2 H2O + Tryptophanyl-Histidyl-Methionine  (cytoplasm)

372. Metabolism (Formation/Degradation) of TrpHisMet
   2 H2O + Tryptophanyl-Histidyl-Methionine → L-Histidine + L-Methionine + L-Tryptophan  (cytoplasm)

373. Metabolism (Formation/Degradation) of MetMetIle (reversible)
   L-Isoleucine + 2 L-Methionine → 2 H2O + Methionyl-Methionyl-Isoleucine  (cytoplasm)

374. Metabolism (Formation/Degradation) of MetMetIle
   2 H2O + Methionyl-Methionyl-Isoleucine → L-Isoleucine + 2 L-Methionine  (cytoplasm)

375. Metabolism (Formation/Degradation) of IleProLys (reversible)
   L-Isoleucine + L-Lysine + L-Proline → 2 H2O + Isolecyl-Prolyl-Lysine  (cytoplasm)

376. Metabolism (Formation/Degradation) of IleProLys
   2 H2O + Isolecyl-Prolyl-Lysine → L-Isoleucine + L-Lysine + L-Proline  (cytoplasm)

377. Metabolism (Formation/Degradation) of LysPheIle (reversible)
   L-Isoleucine + L-Lysine + L-Phenylalanine → 2 H2O + Lysyl-Phenylalanyl-Isoleucine  (cytoplasm)

378. Metabolism (Formation/Degradation) of LysPheIle
   2 H2O + Lysyl-Phenylalanyl-Isoleucine → L-Isoleucine + L-Lysine + L-Phenylalanine  (cytoplasm)

379. Metabolism (Formation/Degradation) of LystyrIle (reversible)
   L-Isoleucine + L-Lysine + L-Tyrosine → 2 H2O + Lysyl-Tyrosyl-Isoleucine  (cytoplasm)

380. Metabolism (Formation/Degradation) of LystyrIle
   2 H2O + Lysyl-Tyrosyl-Isoleucine → L-Isoleucine + L-Lysine + L-Tyrosine  (cytoplasm)

381. Metabolism (Formation/Degradation) of TrpIleLys (reversible)
   L-Isoleucine + L-Lysine + L-Tryptophan → 2 H2O + Tryptophanyl-Isoleucyl-Lysine  (cytoplasm)

382. Metabolism (Formation/Degradation) of TrpIleLys
   2 H2O + Tryptophanyl-Isoleucyl-Lysine → L-Isoleucine + L-Lysine + L-Tryptophan  (cytoplasm)

383. Metabolism (Formation/Degradation) of TrpIleTrp (reversible)
   L-Isoleucine + 2 L-Tryptophan → 2 H2O + Tryptophanyl-Isoleucyl-Tryptophan  (cytoplasm)

384. Metabolism (Formation/Degradation) of TrpIleTrp
   2 H2O + Tryptophanyl-Isoleucyl-Tryptophan → L-Isoleucine + 2 L-Tryptophan  (cytoplasm)

385. Metabolism (Formation/Degradation) of TrpThrIle (reversible)
   L-Isoleucine + L-Threonine + L-Tryptophan → 2 H2O + Tryptophanyl-Threonyl-Isoleucine  (cytoplasm)

386. Metabolism (Formation/Degradation) of TrpThrIle
   2 H2O + Tryptophanyl-Threonyl-Isoleucine → L-Isoleucine + L-Threonine + L-Tryptophan  (cytoplasm)

387. Metabolism (Formation/Degradation) of PhePheThr (reversible)
   2 L-Phenylalanine + L-Threonine → 2 H2O + Phenylalanyl-Phenylalaninyl-Threonine  (cytoplasm)

388. Metabolism (Formation/Degradation) of PhePheThr
   2 H2O + Phenylalanyl-Phenylalaninyl-Threonine → 2 L-Phenylalanine + L-Threonine  (cytoplasm)

389. Metabolism (Formation/Degradation) of LysValPhe (reversible)
   L-Lysine + L-Phenylalanine + L-Valine → 2 H2O + Lysyl-Valyl-Phenylalanine  (cytoplasm)

390. Metabolism (Formation/Degradation) of LysValPhe
   2 H2O + Lysyl-Valyl-Phenylalanine → L-Lysine + L-Phenylalanine + L-Valine  (cytoplasm)

391. Metabolism (Formation/Degradation) of LysLysLys (reversible)
   3 L-Lysine → 2 H2O + Lysyl-Lysyl-Lysine  (cytoplasm)

392. Metabolism (Formation/Degradation) of LysLysLys
   2 H2O + Lysyl-Lysyl-Lysine → 3 L-Lysine  (cytoplasm)

393. Metabolism (Formation/Degradation) of LysValTrp (reversible)
   L-Lysine + L-Tryptophan + L-Valine → 2 H2O + Lysyl-Valyl-Tryptophan  (cytoplasm)

394. Metabolism (Formation/Degradation) of LysValTrp
   2 H2O + Lysyl-Valyl-Tryptophan → L-Lysine + L-Tryptophan + L-Valine  (cytoplasm)

395. Metabolism (Formation/Degradation) of PheLysPro (reversible)
   L-Lysine + L-Phenylalanine + L-Proline → 2 H2O + Phenylalanyl-Lysyl-Proline  (cytoplasm)

396. Metabolism (Formation/Degradation) of PheLysPro
   2 H2O + Phenylalanyl-Lysyl-Proline → L-Lysine + L-Phenylalanine + L-Proline  (cytoplasm)

397. Metabolism (Formation/Degradation) of PheThrLys (reversible)
   L-Lysine + L-Phenylalanine + L-Threonine → 2 H2O + Phenylalanyl-Threonyl-Lysine  (cytoplasm)

398. Metabolism (Formation/Degradation) of PheThrLys
   2 H2O + Phenylalanyl-Threonyl-Lysine → L-Lysine + L-Phenylalanine + L-Threonine  (cytoplasm)

399. Metabolism (Formation/Degradation) of PhetyrLys (reversible)
   L-Lysine + L-Phenylalanine + L-Tyrosine → 2 H2O + Phenylalanyl-Tyrosinyl-Lysine  (cytoplasm)

400. Metabolism (Formation/Degradation) of PhetyrLys
   2 H2O + Phenylalanyl-Tyrosinyl-Lysine → L-Lysine + L-Phenylalanine + L-Tyrosine  (cytoplasm)

401. Metabolism (Formation/Degradation) of ProLysPro (reversible)
   L-Lysine + 2 L-Proline → 2 H2O + Prolyl-Lysyl-Proline  (cytoplasm)

402. Metabolism (Formation/Degradation) of ProLysPro
   2 H2O + Prolyl-Lysyl-Proline → L-Lysine + 2 L-Proline  (cytoplasm)

403. Metabolism (Formation/Degradation) of ProTrpLys (reversible)
   L-Lysine + L-Proline + L-Tryptophan → 2 H2O + Prolyl-Tryptophanyl-Lysine  (cytoplasm)

404. Metabolism (Formation/Degradation) of ProTrpLys
   2 H2O + Prolyl-Tryptophanyl-Lysine → L-Lysine + L-Proline + L-Tryptophan  (cytoplasm)

405. Metabolism (Formation/Degradation) of SerPheLys (reversible)
   L-Lysine + L-Phenylalanine + L-Serine → 2 H2O + Seryl-Phenylalanyl-Lysine  (cytoplasm)

406. Metabolism (Formation/Degradation) of SerPheLys
   2 H2O + Seryl-Phenylalanyl-Lysine → L-Lysine + L-Phenylalanine + L-Serine  (cytoplasm)

407. Metabolism (Formation/Degradation) of TrpLys (reversible)
   L-Lysine + L-Tryptophan → H2O + Tryptophanyl-Lysine  (cytoplasm)

408. Metabolism (Formation/Degradation) of TrpLys
   H2O + Tryptophanyl-Lysine → L-Lysine + L-Tryptophan  (cytoplasm)

409. Metabolism (Formation/Degradation) of ValLystyr (reversible)
   L-Lysine + L-Tyrosine + L-Valine → 2 H2O + Valyl-Lysyl-Tyrosine  (cytoplasm)

410. Metabolism (Formation/Degradation) of ValLystyr
   2 H2O + Valyl-Lysyl-Tyrosine → L-Lysine + L-Tyrosine + L-Valine  (cytoplasm)

411. Metabolism (Formation/Degradation) of Leutyrtyr (reversible)
   L-Leucine + 2 L-Tyrosine → 2 H2O + Leucyl-Tyrosyl-Tyrosine  (cytoplasm)

412. Metabolism (Formation/Degradation) of Leutyrtyr
   2 H2O + Leucyl-Tyrosyl-Tyrosine → L-Leucine + 2 L-Tyrosine  (cytoplasm)

413. Metabolism (Formation/Degradation) of LeuLeuTrp (reversible)
   2 L-Leucine + L-Tryptophan → 2 H2O + Leucyl-Leucyl-Tryptophan  (cytoplasm)

414. Metabolism (Formation/Degradation) of LeuLeuTrp
   2 H2O + Leucyl-Leucyl-Tryptophan → 2 L-Leucine + L-Tryptophan  (cytoplasm)

415. Metabolism (Formation/Degradation) of LeuPro (reversible)
   L-Leucine + L-Proline → H2O + Leucyl-Proline  (cytoplasm)

416. Metabolism (Formation/Degradation) of LeuPro
   H2O + Leucyl-Proline → L-Leucine + L-Proline  (cytoplasm)

417. Metabolism (Formation/Degradation) of LeuSerTrp (reversible)
   L-Leucine + L-Serine + L-Tryptophan → 2 H2O + Leucyl-Seryl-Tryptophan  (cytoplasm)

418. Metabolism (Formation/Degradation) of LeuSerTrp
   2 H2O + Leucyl-Seryl-Tryptophan → L-Leucine + L-Serine + L-Tryptophan  (cytoplasm)

419. Metabolism (Formation/Degradation) of LeuTrp (reversible)
   L-Leucine + L-Tryptophan → H2O + Leucyl-Tryptophan  (cytoplasm)

420. Metabolism (Formation/Degradation) of LeuTrp
   H2O + Leucyl-Tryptophan → L-Leucine + L-Tryptophan  (cytoplasm)

421. Metabolism (Formation/Degradation) of LeuVal (reversible)
   L-Leucine + L-Valine → H2O + Leucyl-Valine  (cytoplasm)

422. Metabolism (Formation/Degradation) of LeuVal
   H2O + Leucyl-Valine → L-Leucine + L-Valine  (cytoplasm)

423. Metabolism (Formation/Degradation) of PheLeu (reversible)
   L-Leucine + L-Phenylalanine → H2O + Phenylalanyl-Leucine  (cytoplasm)

424. Metabolism (Formation/Degradation) of PheLeu
   H2O + Phenylalanyl-Leucine → L-Leucine + L-Phenylalanine  (cytoplasm)

425. Metabolism (Formation/Degradation) of PheTrpLeu (reversible)
   L-Leucine + L-Phenylalanine + L-Tryptophan → 2 H2O + Phenylalanyl-Tryptophanyl-Leucine  (cytoplasm)

426. Metabolism (Formation/Degradation) of PheTrpLeu
   2 H2O + Phenylalanyl-Tryptophanyl-Leucine → L-Leucine + L-Phenylalanine + L-Tryptophan  (cytoplasm)

427. Metabolism (Formation/Degradation) of TrpLeuVal (reversible)
   L-Leucine + L-Tryptophan + L-Valine → 2 H2O + Tryptophanyl-Leucyl-Valine  (cytoplasm)

428. Metabolism (Formation/Degradation) of TrpLeuVal
   2 H2O + Tryptophanyl-Leucyl-Valine → L-Leucine + L-Tryptophan + L-Valine  (cytoplasm)

429. Metabolism (Formation/Degradation) of TrpProLeu (reversible)
   L-Leucine + L-Proline + L-Tryptophan → 2 H2O + Tryptophanyl-Prolyl-Leucine  (cytoplasm)

430. Metabolism (Formation/Degradation) of TrpProLeu
   2 H2O + Tryptophanyl-Prolyl-Leucine → L-Leucine + L-Proline + L-Tryptophan  (cytoplasm)

431. Metabolism (Formation/Degradation) of ValLeuPhe (reversible)
   L-Leucine + L-Phenylalanine + L-Valine → 2 H2O + Valyl-Leucyl-Phenylalanine  (cytoplasm)

432. Metabolism (Formation/Degradation) of ValLeuPhe
   2 H2O + Valyl-Leucyl-Phenylalanine → L-Leucine + L-Phenylalanine + L-Valine  (cytoplasm)

433. Metabolism (Formation/Degradation) of MetTrpPhe (reversible)
   L-Methionine + L-Phenylalanine + L-Tryptophan → 2 H2O + Methionyl-Tryptophanyl-Phenylalanine  (cytoplasm)

434. Metabolism (Formation/Degradation) of MetTrpPhe
   2 H2O + Methionyl-Tryptophanyl-Phenylalanine → L-Methionine + L-Phenylalanine + L-Tryptophan  (cytoplasm)

435. Metabolism (Formation/Degradation) of ThrtyrMet (reversible)
   L-Methionine + L-Threonine + L-Tyrosine → 2 H2O + Threonyl-Tyrosyl-Methionine  (cytoplasm)

436. Metabolism (Formation/Degradation) of ThrtyrMet
   2 H2O + Threonyl-Tyrosyl-Methionine → L-Methionine + L-Threonine + L-Tyrosine  (cytoplasm)

437. Metabolism (Formation/Degradation) of TrpMetVal (reversible)
   L-Methionine + L-Tryptophan + L-Valine → 2 H2O + Tryptophanyl-Methionyl-Valine  (cytoplasm)

438. Metabolism (Formation/Degradation) of TrpMetVal
   2 H2O + Tryptophanyl-Methionyl-Valine → L-Methionine + L-Tryptophan + L-Valine  (cytoplasm)

439. Metabolism (Formation/Degradation) of TyrValMet (reversible)
   L-Methionine + L-Tyrosine + L-Valine → 2 H2O + Tyrosyl-Valyl-Methionine  (cytoplasm)

440. Metabolism (Formation/Degradation) of TyrValMet
   2 H2O + Tyrosyl-Valyl-Methionine → L-Methionine + L-Tyrosine + L-Valine  (cytoplasm)

441. Metabolism (Formation/Degradation) of Phetyr (reversible)
   L-Phenylalanine + L-Tyrosine → H2O + Phenylalanyl-Tyrosine  (cytoplasm)

442. Metabolism (Formation/Degradation) of Phetyr
   H2O + Phenylalanyl-Tyrosine → L-Phenylalanine + L-Tyrosine  (cytoplasm)

443. Metabolism (Formation/Degradation) of PhePhe (reversible)
   2 L-Phenylalanine → H2O + Phenylalanyl-Phenylalanine  (cytoplasm)

444. Metabolism (Formation/Degradation) of PhePhe
   H2O + Phenylalanyl-Phenylalanine → 2 L-Phenylalanine  (cytoplasm)

445. Metabolism (Formation/Degradation) of PheSerTrp (reversible)
   L-Phenylalanine + L-Serine + L-Tryptophan → 2 H2O + Phenylalanyl-Seryl-Tryptophan  (cytoplasm)

446. Metabolism (Formation/Degradation) of PheSerTrp
   2 H2O + Phenylalanyl-Seryl-Tryptophan → L-Phenylalanine + L-Serine + L-Tryptophan  (cytoplasm)

447. Metabolism (Formation/Degradation) of ProPhe (reversible)
   L-Phenylalanine + L-Proline → H2O + Prolyl-Phenylalanine  (cytoplasm)

448. Metabolism (Formation/Degradation) of ProPhe
   H2O + Prolyl-Phenylalanine → L-Phenylalanine + L-Proline  (cytoplasm)

449. Metabolism (Formation/Degradation) of TrpPhe (reversible)
   L-Phenylalanine + L-Tryptophan → H2O + Tryptophanyl-Phenylalanine  (cytoplasm)

450. Metabolism (Formation/Degradation) of TrpPhe
   H2O + Tryptophanyl-Phenylalanine → L-Phenylalanine + L-Tryptophan  (cytoplasm)

451. Metabolism (Formation/Degradation) of TyrPhetyr (reversible)
   L-Phenylalanine + 2 L-Tyrosine → 2 H2O + Tyrosyl-Phenylalanyl-Tyrosine  (cytoplasm)

452. Metabolism (Formation/Degradation) of TyrPhetyr
   2 H2O + Tyrosyl-Phenylalanyl-Tyrosine → L-Phenylalanine + 2 L-Tyrosine  (cytoplasm)

453. Metabolism (Formation/Degradation) of TyrTrpPhe (reversible)
   L-Phenylalanine + L-Tryptophan + L-Tyrosine → 2 H2O + Tyrosyl-Tryptophanyl-Phenylalanine  (cytoplasm)

454. Metabolism (Formation/Degradation) of TyrTrpPhe
   2 H2O + Tyrosyl-Tryptophanyl-Phenylalanine → L-Phenylalanine + L-Tryptophan + L-Tyrosine  (cytoplasm)

455. Metabolism (Formation/Degradation) of ValTrpPhe (reversible)
   L-Phenylalanine + L-Tryptophan + L-Valine → 2 H2O + Valyl-Tryptophanyl-Phenylalanine  (cytoplasm)

456. Metabolism (Formation/Degradation) of ValTrpPhe
   2 H2O + Valyl-Tryptophanyl-Phenylalanine → L-Phenylalanine + L-Tryptophan + L-Valine  (cytoplasm)

457. Metabolism (Formation/Degradation) of ProTrpThr (reversible)
   L-Proline + L-Threonine + L-Tryptophan → 2 H2O + Prolyl-Tryptophanyl-Threonine  (cytoplasm)

458. Metabolism (Formation/Degradation) of ProTrpThr
   2 H2O + Prolyl-Tryptophanyl-Threonine → L-Proline + L-Threonine + L-Tryptophan  (cytoplasm)

459. Metabolism (Formation/Degradation) of ProProPro (reversible)
   3 L-Proline → 2 H2O + Prolyl-Prolyl-Proline  (cytoplasm)

460. Metabolism (Formation/Degradation) of ProProPro
   2 H2O + Prolyl-Prolyl-Proline → 3 L-Proline  (cytoplasm)

461. Metabolism (Formation/Degradation) of TrpProVal (reversible)
   L-Proline + L-Tryptophan + L-Valine → 2 H2O + Tryptophanyl-Prolyl-Valine  (cytoplasm)

462. Metabolism (Formation/Degradation) of TrpProVal
   2 H2O + Tryptophanyl-Prolyl-Valine → L-Proline + L-Tryptophan + L-Valine  (cytoplasm)

463. Metabolism (Formation/Degradation) of ValProTrp (reversible)
   L-Proline + L-Tryptophan + L-Valine → 2 H2O + Valyl-Prolyl-Tryptophan  (cytoplasm)

464. Metabolism (Formation/Degradation) of ValProTrp
   2 H2O + Valyl-Prolyl-Tryptophan → L-Proline + L-Tryptophan + L-Valine  (cytoplasm)

465. Metabolism (Formation/Degradation) of TrpGlyLeu
   Glycylleucine + L-Tryptophan → H2O + Tryptophanyl-Glycyl-Leucine  (cytoplasm)

466. Metabolism (Formation/Degradation) of TrpGlyLeu (reversible)
   H2O + Tryptophanyl-Glycyl-Leucine → Glycylleucine + L-Tryptophan  (cytoplasm)

467. Metabolism (Formation/Degradation) of TrpGlyPhe
   Glycyl-Phenylalanine + L-Tryptophan → H2O + Tryptophanyl-Glycyl-Phenylalanine  (cytoplasm)

468. Metabolism (Formation/Degradation) of TrpGlyPhe (reversible)
   H2O + Tryptophanyl-Glycyl-Phenylalanine → Glycyl-Phenylalanine + L-Tryptophan  (cytoplasm)

469. Metabolism (Formation/Degradation) of TrpProGly
   L-Prolinylglycine + L-Tryptophan → H2O + H+ + Tryptophanyl-Prolyl-Glycine  (cytoplasm)

470. Metabolism (Formation/Degradation) of TrpProGly (reversible)
   H2O + H+ + Tryptophanyl-Prolyl-Glycine → L-Prolinylglycine + L-Tryptophan  (cytoplasm)

471. Metabolism (Formation/Degradation) of TrpSertyr (reversible)
   L-Serine + L-Tryptophan + L-Tyrosine → 2 H2O + Tryptophanyl-Seryl-Tyrosine  (cytoplasm)

472. Metabolism (Formation/Degradation) of TrpSertyr
   2 H2O + Tryptophanyl-Seryl-Tyrosine → L-Serine + L-Tryptophan + L-Tyrosine  (cytoplasm)

473. Metabolism (Formation/Degradation) of TrpThrtyr (reversible)
   L-Threonine + L-Tryptophan + L-Tyrosine → 2 H2O + Tryptophanyl-Threonyl-Tyrosine  (cytoplasm)

474. Metabolism (Formation/Degradation) of TrpThrtyr
   2 H2O + Tryptophanyl-Threonyl-Tyrosine → L-Threonine + L-Tryptophan + L-Tyrosine  (cytoplasm)

475. Metabolism (Formation/Degradation) of TyrThr (reversible)
   L-Threonine + L-Tyrosine → H2O + Tyrosyl-Threonine  (cytoplasm)

476. Metabolism (Formation/Degradation) of TyrThr
   H2O + Tyrosyl-Threonine → L-Threonine + L-Tyrosine  (cytoplasm)

477. Metabolism (Formation/Degradation) of Trptyrtyr (reversible)
   L-Tryptophan + 2 L-Tyrosine → 2 H2O + Tryptophanyl-Tyrosyl-Tyrosine  (cytoplasm)

478. Metabolism (Formation/Degradation) of Trptyrtyr
   2 H2O + Tryptophanyl-Tyrosyl-Tyrosine → L-Tryptophan + 2 L-Tyrosine  (cytoplasm)

479. Metabolism (Formation/Degradation) of ValTrpVal (reversible)
   L-Tryptophan + 2 L-Valine → 2 H2O + Valyl-Tryptophanyl-Valine  (cytoplasm)

480. Metabolism (Formation/Degradation) of ValTrpVal
   2 H2O + Valyl-Tryptophanyl-Valine → L-Tryptophan + 2 L-Valine  (cytoplasm)

481. Metabolism (Formation/Degradation) of ValVal (reversible)
   2 L-Valine → H2O + Valyl-Valine  (cytoplasm)

482. Metabolism (Formation/Degradation) of ValVal
   H2O + Valyl-Valine → 2 L-Valine  (cytoplasm)

483. Metabolism (Formation/Degradation) of Tyrtyr (reversible)
   2 L-Tyrosine → H2O + Tyrosyl-Tyrosine  (cytoplasm)

484. Metabolism (Formation/Degradation) of Tyrtyr
   H2O + Tyrosyl-Tyrosine → 2 L-Tyrosine  (cytoplasm)

Subsystem: Peptide metabolism